Cardiolipin Biosynthesis CL(i-13:0/i-12:0/i-15:0/i-18:0) (SMP0057058, PW057979)

Organism: Homo sapiens
Category: Disease

Description:
Cardiolipin (CL) is an important component of the inner mitochondrial membrane where it constitutes about 20% of the total lipid composition. It is essential for the optimal function of numerous enzymes that are involved in mitochondrial energy metabolism. (Wikipedia) Cardiolipin biosynthesis occurs mainly in the mitochondria, but there also exists an alternative synthesis route for CDP-diacylglycerol that takes place in the endoplasmic reticulum. This second route may supplement this pathway. All membrane-localized enzymes are coloured dark green in the image. First, dihydroxyacetone phosphate (or glycerone phosphate) from glycolysis is used by the cytosolic enzyme glycerol-3-phosphate dehydrogenase [NAD(+)] to synthesize sn-glycerol 3-phosphate. Second, the mitochondrial outer membrane enzyme glycerol-3-phosphate acyltransferase esterifies an acyl-group to the sn-1 position of sn-glycerol 3-phosphate to form 1-acyl-sn-glycerol 3-phosphate (lysophosphatidic acid or LPA). Third, the enzyme 1-acyl-sn-glycerol-3-phosphate acyltransferase converts LPA into phosphatidic acid (PA or 1,2-diacyl-sn-glycerol 3-phosphate) by esterifying an acyl-group to the sn-2 position of the glycerol backbone. PA is then transferred to the inner mitochondrial membrane to continue cardiolipin synthesis. Fourth, magnesium-dependent phosphatidate cytidylyltransferase catalyzes the conversion of PA into CDP-diacylglycerol. Fifth, CDP-diacylglycerol--glycerol-3-phosphate 3-phosphatidyltransferase synthesizes phosphatidylglycerophosphate (PGP). Sixth, phosphatidylglycerophosphatase and protein-tyrosine phosphatase dephosphorylates PGP to form phosphatidylglycerol (PG). Last, cardiolipin synthase catalyzes the synthesis of cardiolipin by transferring a phosphatidyl group from a second CDP-diacylglycerol to PG. It requires a divalent metal cation cofactor. Newly synthesized cardiolipins undergo remodeling, a process carried out by the enzyme tafazzin. A mutated tafazzin gene disrupts this post-synthetic remodeling and causes Barth syndrome (BTHS), an X-linked human disease (PMID: 16973164). BTHS patients seem to lack acyl specificity and consequently, many potential cardiolipin species can exist (PMID: 16226238).

Proteins:
Phosphatidate cytidylyltransferase 2 (CDS2, O95674); Cardiolipin synthase (CRLS1, Q9UJA2); CDP-diacylglycerol--glycerol-3-phosphate 3-phosphatidyltransferase, mitochondrial (PGS1, Q32NB8); Glycerol-3-phosphate acyltransferase 1, mitochondrial (GPAM, Q9HCL2); Glycerol-3-phosphate dehydrogenase [NAD(+)], cytoplasmic (GPD1, P21695); Phosphatidylglycerophosphatase and protein-tyrosine phosphatase 1 (PTPMT1, Q8WUK0); 1-acyl-sn-glycerol-3-phosphate acyltransferase epsilon (AGPAT5, Q9NUQ2)

Metabolites:
CDP-DG(i-13:0/i-12:0); CDP-DG(i-15:0/i-18:0); CL(i-13:0/i-12:0/i-15:0/i-18:0); Coenzyme A; Cytidine monophosphate; Cytidine triphosphate; Dihydroxyacetone phosphate; Glycerol 3-phosphate; Hydrogen Ion; Isododecanoyl-CoA; Isotridecanoyl-CoA; LPA(i-13:0/0:0); NAD; NADH; PA(i-13:0/i-12:0); PG(i-13:0/i-12:0); PGP(i-13:0/i-12:0); Phosphate; Pyrophosphate; Water

Reactions:
1. NADH + Dihydroxyacetone phosphate + Hydrogen Ion => NAD + Glycerol 3-phosphate; enzyme: Glycerol-3-phosphate dehydrogenase [NAD(+)], cytoplasmic (GPD1)
2. Isotridecanoyl-CoA + Glycerol 3-phosphate => Coenzyme A + LPA(i-13:0/0:0); enzyme: Glycerol-3-phosphate acyltransferase 1, mitochondrial (GPAM)
3. LPA(i-13:0/0:0) + Isododecanoyl-CoA => Coenzyme A + PA(i-13:0/i-12:0); enzyme: 1-acyl-sn-glycerol-3-phosphate acyltransferase epsilon (AGPAT5)
4. Cytidine triphosphate + PA(i-13:0/i-12:0) => CDP-DG(i-13:0/i-12:0) + Pyrophosphate; enzyme: Phosphatidate cytidylyltransferase 2 (CDS2); EC 2.7.7.41
5. CDP-DG(i-13:0/i-12:0) + Glycerol 3-phosphate => Cytidine monophosphate + PGP(i-13:0/i-12:0); enzyme: CDP-diacylglycerol--glycerol-3-phosphate 3-phosphatidyltransferase, mitochondrial (PGS1); EC 2.7.8.5
6. Water + PGP(i-13:0/i-12:0) => PG(i-13:0/i-12:0) + Phosphate; enzyme: Phosphatidylglycerophosphatase and protein-tyrosine phosphatase 1 (PTPMT1)
7. CDP-DG(i-15:0/i-18:0) + PG(i-13:0/i-12:0) => Cytidine monophosphate + CL(i-13:0/i-12:0/i-15:0/i-18:0); enzyme: Cardiolipin synthase (CRLS1)

Linked pathways:
Glycolysis via Dihydroxyacetone phosphate

References:
PMID 16678169, PMID 21173190, PMID 22409430, PMID 18238778, PMID 16460752, PMID 24549054, PMID 7772607, PMID 14702039, PMID 17974005